One subsystem of Lactobacillus plantarum strain Nizo2801 (Tjmoutinho/Lactobacillus), a genome-scale metabolic model of Lactiplantibacillus plantarum: 3 reactions and 3 genes.
The model file names no subsystems; reactions are grouped by the subsystem or pathway that their identifiers have in BiGG, VMH, KEGG or MetaCyc, so a group may be only a fragment of its pathway.

reaction | equation | compartment | EC | gene rule | PMID
glutamate racemase | L-Glutamate <=> D-Glutamate | cytosol | 5.1.1.3 | 1590_._215_._peg_._1608 or 1590_._215_._peg_._1259 | -
UDP-N-acetylmuramoyl-L-alanine:D-glutamate ligase(ADP-forming) | ATP + D-Glutamate + UDP-N-acetylmuramoyl-L-alanine => ADP + Phosphate + H+ + UDP-N-acetylmuramoyl-L-alanyl-D-glutamate | cytosol | 6.3.2.9 | 1590_._215_._peg_._1274 | -
UDP-N-acetylmuramate:L-alanine ligase (ADP-forming) | ATP + L-Alanine + UDP-MurNAc => ADP + Phosphate + H+ + UDP-N-acetylmuramoyl-L-alanine | cytosol | 6.3.2.8 | - | -

Subsystem: D-Glutamine and D-glutamate metabolism